One subsystem of unknown_taxon_SEED_model (freiburgermsu/CommScores), a genome-scale metabolic model of an organism or community that the file does not name: 5 reactions and 17 genes.
The model file names no subsystems; reactions are grouped by the subsystem or pathway that their identifiers have in BiGG, VMH, KEGG or MetaCyc, so a group may be only a fragment of its pathway.

- HCN + H2S2O3 <=> H+ + Sulfite + Thiocyanate in the cytosol. thiosulfate:cyanide sulfurtranserase (EC 2.8.1.1), encoded by (RP1_S2_assembly.RAST.CDS.1948 or RP1_S2_assembly.RAST.CDS.1948_mRNA) or (RP1_S2_assembly.RAST.CDS.3719 or RP1_S2_assembly.RAST.CDS.3719_mRNA).
- 3 NADPH + 3 H+ + Sulfite => 3 H2O + 3 NADP + H2S in the cytosol. hydrogen-sulfide:NADP+ oxidoreductase (EC 1.8.1.2, 1.8.2.2), encoded by (RP1_S2_assembly.RAST.CDS.4644 or RP1_S2_assembly.RAST.CDS.4644_mRNA) and (RP1_S2_assembly.RAST.CDS.4645 or RP1_S2_assembly.RAST.CDS.4645_mRNA).
- H2O + 3-phosphoadenylylsulfate => Phosphate + APS in the cytosol. 3 Phospho 5 adenylyl sulfate 3 phosphohydrolase (EC 3.1.3.7), encoded by RP1_S2_assembly.RAST.CDS.4948 or RP1_S2_assembly.RAST.CDS.4948_mRNA.
- 3-phosphoadenylylsulfate + trdrd => Adenosine 3-5-bisphosphate + H+ + Sulfite + trdox in the cytosol. adenosine 3 5 bisphosphate sulfite oxidized thioredoxin oxidoreductase 3 phosphoadenosine 5 phosphosulfate forming (EC 1.8.4.8), encoded by RP1_S2_assembly.RAST.CDS.5183 or (RP1_S2_assembly.RAST.CDS.4643 or RP1_S2_assembly.RAST.CDS.4643_mRNA).
- O2 + FMNH2 + methanesulfonate => H2O + FMN + Formaldehyde + H+ + Sulfite in the cytosol. FMNH2-dependent monooxygenase (methanesulfonate) (EC 1.14.14.34), encoded by RP1_S2_assembly.RAST.CDS.3081 or RP1_S2_assembly.RAST.CDS.3081_mRNA or RP1_S2_assembly.RAST.CDS.4675 or RP1_S2_assembly.RAST.CDS.4675_mRNA.

Genes: RP1_S2_assembly.RAST.CDS.1948, RP1_S2_assembly.RAST.CDS.1948_mRNA, RP1_S2_assembly.RAST.CDS.3719, RP1_S2_assembly.RAST.CDS.3719_mRNA, RP1_S2_assembly.RAST.CDS.4948, RP1_S2_assembly.RAST.CDS.4948_mRNA, RP1_S2_assembly.RAST.CDS.5183, RP1_S2_assembly.RAST.CDS.4643, RP1_S2_assembly.RAST.CDS.4643_mRNA, RP1_S2_assembly.RAST.CDS.3081, RP1_S2_assembly.RAST.CDS.3081_mRNA, RP1_S2_assembly.RAST.CDS.4675, RP1_S2_assembly.RAST.CDS.4675_mRNA, RP1_S2_assembly.RAST.CDS.4644, RP1_S2_assembly.RAST.CDS.4644_mRNA, RP1_S2_assembly.RAST.CDS.4645, RP1_S2_assembly.RAST.CDS.4645_mRNA

Subsystem: Sulfur metabolism